One subsystem of Lactobacillus plantarum strain Kanjika2007 (Tjmoutinho/Lactobacillus), a genome-scale metabolic model of Lactiplantibacillus plantarum: 4 reactions and 6 genes.
The model file names no subsystems; reactions are grouped by the subsystem or pathway that their identifiers have in BiGG, VMH, KEGG or MetaCyc, so a group may be only a fragment of its pathway.

1. Palmitoyl-CoA:retinol O-acyltransferase, EC 2.3.1.76
   Palmitoyl-CoA + Retinol <-> CoA + Retinol palmitate  (cytosol)
   Genes: 1590_._307_._peg_._1842

2. Acyl-CoA:retinol O-acyltransferase, EC 2.3.1.76
   Retinol + Acyl-CoA <-> CoA + H+ + Retinyl ester  (cytosol)
   Genes: 1590_._307_._peg_._1842

3. Retinol:NAD+ oxidoreductase, EC 1.1.1.1, 1.1.1.105
   NAD + Retinol <-> NADH + H+ + Retinal  (cytosol)
   Genes: 1590_._307_._peg_._1247 or 1590_._307_._peg_._1554 or 1590_._307_._peg_._2881 or 1590_._307_._peg_._3011 or 1590_._307_._peg_._320

4. Palmitoyl-CoA:retinol O-acyltransferase, EC 2.3.1.76
   Palmitoyl-CoA + 11-cis-Retinol <-> CoA + 11-cis-Retinyl palmitate  (cytosol)
   Genes: 1590_._307_._peg_._1842

Subsystem: Retinol metabolism